One subsystem of GCF_009874205.1 (pascalaldo/bigg_models_data), a genome-scale metabolic model of an organism or community that the file does not name: 6 reactions and 12 genes.
The model file names no subsystems; reactions are grouped by the subsystem or pathway that their identifiers have in BiGG, VMH, KEGG or MetaCyc, so a group may be only a fragment of its pathway.

- N-Acetyl-D-glucosamine 1-phosphate + H+ + UTP <=> Diphosphate + UDP-N-acetyl-D-galactosamine in the cytosol. UDP N acetylglucosamine diphosphorylase (EC 2.7.7.23), encoded by CLOINNGCF_009874205_13590.
- ATP + L-Glutamate + Ammonium => ADP + L-Glutamine + H+ + Phosphate in the cytosol. Glutamine synthetase (EC 6.3.1.2), encoded by CLOINNGCF_009874205_04575 or CLOINNGCF_009874205_05535.
- L-Glutamine + H2O => L-Glutamate + Ammonium in the cytosol. Glutaminase (EC 1.4.1.13, 1.4.7.1, 3.5.1.2, 3.5.1.38, 4.3.3.6, 6.3.4.2, 6.3.5.2, 6.3.5.4, 6.3.5.5), encoded by CLOINNGCF_009874205_05350 or CLOINNGCF_009874205_21710.
- L-Glutamate + H2O + NADP+ <=> 2-Oxoglutarate + H+ + NADPH + Ammonium in the cytosol. Glutamate dehydrogenase (NADP) (EC 1.4.1.13, 1.4.1.3, 1.4.1.4), encoded by CLOINNGCF_009874205_04595 or CLOINNGCF_009874205_05790.
- 2-Oxoglutarate + L-Glutamine + H+ + NADH => 2 L-Glutamate + NAD+ in the cytosol. Glutamate synthase  NADH2 (EC 1.4.1.14), encoded by CLOINNGCF_009874205_05350 or (CLOINNGCF_009874205_04580 and CLOINNGCF_009874205_04585 and CLOINNGCF_009874205_04590 and CLOINNGCF_009874205_04775).
- 2-Oxoglutarate + L-Glutamine + H+ + NADPH => 2 L-Glutamate + NADP+ in the cytosol. Glutamate synthase (NADPH) (EC 1.4.1.13), encoded by CLOINNGCF_009874205_04585 or CLOINNGCF_009874205_05350 or (CLOINNGCF_009874205_04585 and CLOINNGCF_009874205_20305).

Subsystem: Glutamate metabolism